Peptidoglycan biosynthesis in Apilactobacillus ozensis DSM 23829 = JCM 17196
Subsystem of Lactobacillus ozensis DSM 23829 = JCM 17196 (Tjmoutinho/Lactobacillus), a genome-scale metabolic model of Apilactobacillus ozensis DSM 23829 = JCM 17196. It holds 7 reactions and 6 genes.
The model file names no subsystems; reactions are grouped by the subsystem or pathway that their identifiers have in BiGG, VMH, KEGG or MetaCyc, so a group may be only a fragment of its pathway.

1. UDP-N-acetylmuramoyl-L-alanyl-D-glutamate:L-lysine gamma-ligase (ADP-forming) (rxn02009_c), EC 6.3.2.7
   ATP + L-Lysine + UDP-N-acetylmuramoyl-L-alanyl-D-glutamate <-> ADP + Phosphate + H+ + UDP-N-acetylmuramoyl-L-alanyl-D-glutamyl-L-lysine  (cytosol)
   Genes: 1423781_._3_._peg_._460

2. Undecaprenyl-diphosphate phosphohydrolase (rxn03901_c), EC 3.6.1.27
   H2O + Bactoprenyl diphosphate -> Phosphate + 2 H+ + Undecaprenylphosphate  (cytosol)

3. UDPMurAc(oyl-L-Ala-D-gamma-Glu-L-Lys-D-Ala-D-Ala):undecaprenyl-phosphate phospho-N-acetylmuramoyl-pentapeptide-transferase (rxn03903_c), EC 2.7.8.13
   Undecaprenylphosphate + UDPMurAc(oyl-L-Ala-D-gamma-Glu-L-Lys-D-Ala-D-Ala) <-> UMP + MurAc(oyl-L-Ala-D-gamma-Glu-L-Lys-D-Ala-D-Ala)-diphospho- undecaprenol  (cytosol)
   Genes: 1423781_._3_._peg_._1767 or 1423781_._3_._peg_._1768

4. UDP-N-acetylmuramoyl-L-alanyl-gamma-D-glutamyl-meso-2,6-diaminopimeloyl-D-alanyl-D-alanine:undecaprenyl-phosphate phospho-N-acetylmuramoyl-pentapeptide-transferase (rxn03904_c), EC 2.7.8.13
   Undecaprenylphosphate + UDP-N-acetylmuramoyl-L-alanyl-D-glutamyl-6-carboxy-L-lysyl-D-alanyl- D-alanine <-> UMP + Undecaprenyl-diphospho-N-acetylmuramoyl-L-alanyl-D-glutamyl-meso-2-6-diaminopimeloyl-D-alanyl-D-alanine  (cytosol)
   Genes: 1423781_._3_._peg_._1767 or 1423781_._3_._peg_._1768

5. UDP-N-acetyl-D-glucosamine:undecaprenyl-diphospho-N-acetylmuramoyl-L-alanyl-gamma-D-glutamyl-meso-2,6-diaminopimeloyl-D-alanyl-D-alanine 4-beta-N-acetylglucosaminlytransferase (rxn03408_c), EC 2.4.1.227
   UDP-N-acetylglucosamine + Undecaprenyl-diphospho-N-acetylmuramoyl-L-alanyl-D-glutamyl-meso-2-6-diaminopimeloyl-D-alanyl-D-alanine <-> UDP + Undecaprenyl-diphospho-N-acetylmuramoyl--N-acetylglucosamine-L-ala-D-glu-meso-2-6-diaminopimeloyl-D-ala-D-ala  (cytosol)
   Genes: 1423781_._3_._peg_._1764 or 1423781_._3_._peg_._1765

6. UDP-N-acetyl-D-glucosamine:N-acetyl-alpha-D-muramyl(oyl-L-Ala-gamma-D-Glu-L-Lys-D-Ala-D-Ala)-diphosphoundecaprenol 4-beta-N-acetylglucosaminlytransferase (rxn03933_c), EC 2.4.1.227
   UDP-N-acetylglucosamine + MurAc(oyl-L-Ala-D-gamma-Glu-L-Lys-D-Ala-D-Ala)-diphospho- undecaprenol <-> UDP + Undecaprenyl-diphospho-N-acetylmuramoyl-(N-acetylglucosamine)-L-alanyl-gamma-D-glutamyl-L-lysyl-D-alanyl-D-alanine  (cytosol)
   Genes: 1423781_._3_._peg_._1764 or 1423781_._3_._peg_._1765

7. Undecaprenyl-diphospho-N-acetylmuramoyl-(N-acetylglucosamine)-L-alanyl-gamma-D-glutamyl-L-lysyl-D-alanyl-D-alanine:ammonia ligase (ADP-forming) (rxn03407_c), EC 6.3.5.-
   ATP + NH3 + Undecaprenyl-diphospho-N-acetylmuramoyl-(N-acetylglucosamine)-L-alanyl-gamma-D-glutamyl-L-lysyl-D-alanyl-D-alanine -> ADP + Phosphate + H+ + Undecaprenyl-diphospho-N-acetylmuramoyl-(N-acetylglucosamine)-L-alanyl-D-isoglutaminyl-L-lysyl-D-alanyl-D-alanine  (cytosol)
   Genes: 1423781_._3_._peg_._451